AGORA2 Bacillus cereus ATCC 10987: Vitamin A metabolism
Organism: Bacillus cereus ATCC 10987
4 reactions and 11 genes.

1. Retinol Dehydrogenase (All-Trans), EC 1.1.1.1, 1.1.1.105
   NAD+ + All-trans-Retinol ⇌ H+ + NADH + All-trans-Retinal  (cytosol)
   Genes: WP_000903201.1 or WP_001158504.1 or WP_000645244.1 or BCE_RS21330 or BCE_RS11265 or WP_000437338.1 or WP_000644612.1 or BCE_RS12980
   Rhea 21287; KEGG R02124; MetaNetX MNXR103439

2. Retinol Isomerase (11-Cis), EC 5.2.1.7
   All-trans-Retinol ⇌ 11-cis-retinol  (cytosol)
   Genes: WP_001231036.1
   MetaNetX MNXR104002

3. Long-Chain-Alcohol O-Fatty-Acyltransferase, EC 2.3.1.75, 2.3.1.76, 2.3.1.135
   Palmitoyl-CoA (n-C16:0CoA) + 11-cis-retinol ⇌ 11-Cis-Retinyl-Palmitate + CoA  (cytosol)
   Genes: WP_000067215.1 or BCE_RS26430
   KEGG R08381

4. Acyl-CoA:retinol O-acyltransferase
   Acyl coenzyme A + All-trans-Retinol ⇌ Retinyl Ester + CoA + H+  (cytosol)
   Genes: BCE_RS26430 or WP_000067215.1

Genes: WP_000067215.1, BCE_RS26430, WP_000903201.1, WP_001158504.1, WP_000645244.1, BCE_RS21330, BCE_RS11265, WP_000437338.1, WP_000644612.1, BCE_RS12980, WP_001231036.1